Pathway: Metabolic pathways - Sulfurospirillum diekertiae SL2-1 (part 6 of 6)
KEGG pathway suls01100
Organism: Sulfurospirillum diekertiae SL2-1 (Prokaryotes > Bacteria > Campylobacterota > Sulfurospirillum)
Genes are placed on KEGG's reference pathway by orthology. The organism may not use every step.

Further reactions:
* dGDP <=> dGTP. dGTP + Pyruvate <=> dGDP + Phosphoenolpyruvate (R01858, EC 2.7.1.40). Catalysed by pyruvate kinase: Sdiek1_0615.
* dGDP <=> dGMP. ATP + dGMP <=> ADP + dGDP (R02090, EC 2.7.4.8). Catalysed by guanylate kinase: Sdiek1_0523.
* L-Alanine <=> D-Alanine (R00401, EC 5.1.1.1). Catalysed by alanine racemase: Sdiek1_0477.
* Formate <=> CO2. Formate + NAD+ <=> H+ + CO2 + NADH (R00519, EC 1.17.1.9). Catalysed by formate dehydrogenase major subunit: Sdiek1_0048, Sdiek1_2650, Sdiek1_2655, Sdiek1_2686; formate dehydrogenase iron-sulfur subunit: Sdiek1_2649, Sdiek1_2685; formate dehydrogenase subunit gamma: Sdiek1_2648, Sdiek1_2653, Sdiek1_2684.
* Formate <=> CO2. Formate + Coenzyme F420 <=> CO2 + Reduced coenzyme F420 (R10797, EC 1.17.98.3). Catalysed by formate dehydrogenase (coenzyme F420) alpha subunit: Sdiek1_1063.
* D-Arginine <=> 5-Guanidino-2-oxopentanoate. D-Arginine + 2-Oxo acid <=> 5-Guanidino-2-oxopentanoate + D-Amino acid (R02924, EC 2.6.1.21). Catalysed by D-alanine transaminase: Sdiek1_1332.
* Indole <=> L-Tryptophan. L-Serine + Indole <=> L-Tryptophan + H2O (R00674, EC 4.2.1.20). Catalysed by tryptophan synthase alpha chain: Sdiek1_0514; tryptophan synthase beta chain: Sdiek1_1172, Sdiek1_2176.
* O-Phospho-L-serine <=> L-Cysteine. O-Phospho-L-serine + Hydrogen sulfide <=> L-Cysteine + Orthophosphate (R07274, EC 2.5.1.47). Catalysed by cysteine synthase: Sdiek1_1776.
* Thymine <=> Thymidine. Thymidine + Orthophosphate <=> Thymine + 2-Deoxy-D-ribose 1-phosphate (R01570, EC 2.4.2.2). Catalysed by purine/pyrimidine-nucleoside phosphorylase: Sdiek1_1968.
* dTTP <=> dTMP. dTTP + H2O <=> dTMP + Diphosphate (R11323, EC 3.6.1.-). Catalysed by nucleoside triphosphate pyrophosphatase: Sdiek1_2131.
* Thymidine <=> dTMP. dTMP + H2O <=> Thymidine + Orthophosphate (R01569, EC 3.1.3.5). Catalysed by 5'/3'-nucleotidase: Sdiek1_0229.
* 7,8-Diaminononanoate <=> 8-Amino-7-(carboxyamino)nonanoate. 7,8-Diaminononanoate + CO2 <=> 8-Amino-7-(carboxyamino)nonanoate (R12933, EC 6.3.3.3). Catalysed by dethiobiotin synthetase: Sdiek1_2107.
* Biotin <=> Biotinyl-5'-AMP. ATP + Biotin <=> Diphosphate + Biotinyl-5'-AMP (R01074, EC 6.3.4.15). Catalysed by BirA family transcriptional regulator, biotin operon repressor / biotin---[acetyl-CoA-carboxylase] ligase: Sdiek1_0621.
* Biotinyl-5'-AMP <=> Holo-[carboxylase]. Biotinyl-5'-AMP + Apo-[carboxylase] <=> AMP + Holo-[carboxylase] (R05145, EC 6.3.4.15). Catalysed by BirA family transcriptional regulator, biotin operon repressor / biotin---[acetyl-CoA-carboxylase] ligase: Sdiek1_0621.
* Urea <=> Urea-1-carboxylate. ATP + Urea + HCO3- <=> ADP + Orthophosphate + Urea-1-carboxylate (R00774, EC 6.3.4.6). Catalysed by urea/guanidine carboxylase: Sdiek1_2737.
* Urea-1-carboxylate <=> CO2. Urea-1-carboxylate + H2O <=> 2 CO2 + 2 Ammonia (R00005, EC 3.5.1.54). Catalysed by allophanate hydrolase: Sdiek1_2735.
* HCO3- <=> CO2. HCO3- + H+ <=> CO2 + H2O (R10092, EC 4.2.1.1). Catalysed by carbonic anhydrase: Sdiek1_1967; carbonic anhydrase: Sdiek1_2069.
* Reduced FMN <=> FMN. Reduced FMN + NADP+ <=> FMN + NADPH + H+ (R05706, EC 1.5.1.39). Catalysed by FMN reductase [NAD(P)H]: Sdiek1_2822.
* Reduced FMN <=> Prenylated FMNH2. Dimethylallyl phosphate + Reduced FMN <=> Prenylated FMNH2 + Orthophosphate (R11225, EC 2.5.1.129). Catalysed by flavin prenyltransferase: Sdiek1_1713.
* Trimethylamine <=> Trimethylamine N-oxide. Trimethylamine + 2 Ferricytochrome c + H2O <=> Trimethylamine N-oxide + 2 Ferrocytochrome c + 2 H+ (R02560, EC 1.7.2.3). Catalysed by trimethylamine-N-oxide reductase (cytochrome c): Sdiek1_0452, Sdiek1_0899.
* Molybdoenzyme molybdenum cofactor <=> Guanylyl molybdenum cofactor. Molybdoenzyme molybdenum cofactor + GTP <=> Guanylyl molybdenum cofactor + Diphosphate (R11581, EC 2.7.7.77). Catalysed by molybdenum cofactor guanylyltransferase: Sdiek1_2944.
* 5-Oxoproline <=> L-Glutamate. ATP + 5-Oxoproline + 2 H2O <=> ADP + Orthophosphate + L-Glutamate (R00251, EC 3.5.2.9). Catalysed by 5-oxoprolinase (ATP-hydrolysing) subunit A: Sdiek1_2340.
* Acrylic acid <=> Propanoate (R13556, EC 1.3.-.-). Catalysed by acrylate reductase flavoprotein subunit: Sdiek1_1289.
* Propanoate <=> Propanoyl-CoA. ATP + Propanoate + CoA <=> AMP + Diphosphate + Propanoyl-CoA (R00925, EC 6.2.1.1, 6.2.1.17). Catalysed by acetyl-CoA synthetase: Sdiek1_2038; propionyl-CoA synthetase: Sdiek1_2018.
* Propanoate <=> Propanoyl phosphate. ATP + Propanoate <=> ADP + Propanoyl phosphate (R01353, EC 2.7.2.1). Catalysed by acetate kinase: Sdiek1_1531.
* myo-Inositol 4-phosphate <=> myo-Inositol. myo-Inositol 4-phosphate + H2O <=> myo-Inositol + Orthophosphate (R01186, EC 3.1.3.25). Catalysed by myo-inositol-1(or 4)-monophosphatase: Sdiek1_0646.
* Agmatine <=> N-Carbamoylputrescine. Agmatine + H2O <=> N-Carbamoylputrescine + Ammonia (R01416, EC 3.5.3.12). Catalysed by agmatine deiminase: Sdiek1_2043.
* N-Carbamoylputrescine <=> Putrescine. N-Carbamoylputrescine + H2O <=> Putrescine + CO2 + Ammonia (R01152, EC 3.5.1.53). Catalysed by N-carbamoylputrescine amidase: Sdiek1_2047.
* 4-Aminobutyraldehyde <=> 4-Aminobutanoate. 4-Aminobutyraldehyde + NADP+ + H2O <=> 4-Aminobutanoate + NADPH + H+ (R01986, EC 1.2.1.3). Catalysed by aldehyde dehydrogenase (NAD+): Sdiek1_0186.
* 4-Aminobutyraldehyde <=> 4-Aminobutanoate. 4-Aminobutyraldehyde + NAD+ + H2O <=> 4-Aminobutanoate + NADH + H+ (R02549, EC 1.2.1.3). Catalysed by aldehyde dehydrogenase (NAD+): Sdiek1_0186.
* Agmatine <=> N1-[(S)-3-amino-3-carboxypropyl]agmatine. N1-[(S)-3-amino-3-carboxypropyl]agmatine + NADP+ + H2O <=> Agmatine + L-Aspartate 4-semialdehyde + NADPH + H+ (R13291, EC 1.5.1.55). Catalysed by carboxyaminopropylagmatine dehydrogenase: Sdiek1_2756.
* N1-[(S)-3-amino-3-carboxypropyl]agmatine <=> N1-(3-Aminopropyl)agmatine. N1-[(S)-3-amino-3-carboxypropyl]agmatine <=> N1-(3-Aminopropyl)agmatine + CO2 (R13284, EC 4.1.1.127). Catalysed by carboxyaminopropylagmatine decarboxylase: Sdiek1_2752.
* 5-Hydroxy-N-formylkynurenine <=> 5-Hydroxykynurenine. 5-Hydroxy-N-formylkynurenine + H2O <=> 5-Hydroxykynurenine + Formate (R04911, EC 3.5.1.9). Catalysed by arylformamidase: Sdiek1_0755.
* Creatinine <=> N-Methylhydantoin. Creatinine + H2O <=> N-Methylhydantoin + Ammonia (R02922, EC 3.5.4.21). Catalysed by cytosine/creatinine deaminase: Sdiek1_1944.
* 3'-Phosphoadenylyl sulfate <=> Adenylyl sulfate. 3'-Phosphoadenylyl sulfate + H2O <=> Adenylyl sulfate + Orthophosphate (R00508, EC 3.1.3.7). Catalysed by bifunctional oligoribonuclease and PAP phosphatase NrnA: Sdiek1_0279.
* sn-Glycerol 3-phosphate <=> Glycerone phosphate. sn-Glycerol 3-phosphate + NAD+ <=> Glycerone phosphate + NADH + H+ (R00842, EC 1.1.1.94). Catalysed by glycerol-3-phosphate dehydrogenase (NAD(P)+): Sdiek1_1447.
* sn-Glycerol 3-phosphate <=> Glycerone phosphate. sn-Glycerol 3-phosphate + NADP+ <=> Glycerone phosphate + NADPH + H+ (R00844, EC 1.1.1.94). Catalysed by glycerol-3-phosphate dehydrogenase (NAD(P)+): Sdiek1_1447.
* sn-Glycerol 3-phosphate <=> 1-Acyl-sn-glycerol 3-phosphate. Acyl phosphate + sn-Glycerol 3-phosphate <=> 1-Acyl-sn-glycerol 3-phosphate + Orthophosphate (R12241, EC 2.3.1.275). Catalysed by acyl phosphate:glycerol-3-phosphate acyltransferase: Sdiek1_0275.
* 1-Organyl-2-lyso-sn-glycero-3-phosphocholine <=> 1-Radyl-2-acyl-sn-glycero-3-phosphocholine. 1-Radyl-2-acyl-sn-glycero-3-phosphocholine + H2O <=> 1-Organyl-2-lyso-sn-glycero-3-phosphocholine + Carboxylate (R07387, EC 3.1.1.4). Catalysed by phospholipase A1/A2: Sdiek1_2949.
* 1,2-Diacyl-sn-glycerol <=> Phosphatidate. ATP + 1,2-Diacyl-sn-glycerol <=> ADP + Phosphatidate (R02240, EC 2.7.1.107). Catalysed by diacylglycerol kinase (ATP): Sdiek1_0126.
* CDP-diacylglycerol <=> Phosphatidylglycerophosphate. CDP-diacylglycerol + sn-Glycerol 3-phosphate <=> CMP + Phosphatidylglycerophosphate (R01801, EC 2.7.8.5). Catalysed by CDP-diacylglycerol---glycerol-3-phosphate 3-phosphatidyltransferase: Sdiek1_1515.
* Phosphatidylglycerophosphate <=> Phosphatidylglycerol. Phosphatidylglycerophosphate + H2O <=> Phosphatidylglycerol + Orthophosphate (R02029, EC 3.1.3.27). Catalysed by phosphatidylglycerophosphatase A: Sdiek1_2215.
* D-Glucose 6-phosphate <=> D-Fructose 6-phosphate (R00771, EC 5.3.1.9). Catalysed by glucose-6-phosphate isomerase: Sdiek1_1463.
* D-Ornithine <=> 5-Amino-2-oxopentanoic acid. D-Ornithine + 2-Oxo acid <=> 5-Amino-2-oxopentanoic acid + D-Amino acid (R02459, EC 2.6.1.21). Catalysed by D-alanine transaminase: Sdiek1_1332.
* Cys-Gly <=> Glycine + L-Cysteine. Cys-Gly + H2O <=> L-Cysteine + Glycine (R00899, EC 3.4.11.1, 3.4.13.-). Catalysed by leucyl aminopeptidase: Sdiek1_1170; dipeptidase D: Sdiek1_1787.
* R-S-Cysteinylglycine <=> S-Substituted L-cysteine. R-S-Cysteinylglycine + H2O <=> S-Substituted L-cysteine + Glycine (R04951, EC 3.4.11.1, 3.4.13.-). Catalysed by leucyl aminopeptidase: Sdiek1_1170; dipeptidase D: Sdiek1_1787.
* Glutathione disulfide <=> Glutathione. Hydrogen peroxide + 2 Glutathione <=> Glutathione disulfide + 2 H2O (R00274, EC 1.11.1.9). Catalysed by glutathione peroxidase: Sdiek1_0335.
* Tetrathionate <=> Thiosulfate. Tetrathionate + 2 e- <=> 2 Thiosulfate (R10150). Catalysed by tetrathionate reductase subunit A: Sdiek1_2380; tetrathionate reductase subunit B: Sdiek1_2383.
* Nitroalkane <=> Nitrite. Ethylnitronate + Oxygen + Reduced FMN <=> Acetaldehyde + Nitrite + FMN + H2O (R00025, EC 1.13.12.16). Catalysed by nitronate monooxygenase: Sdiek1_0783.
* (R,R)-Tartaric acid <=> Oxaloacetate. (R,R)-Tartaric acid <=> Oxaloacetate + H2O (R00339, EC 4.2.1.32). Catalysed by L(+)-tartrate dehydratase alpha subunit: Sdiek1_0014; L(+)-tartrate dehydratase beta subunit: Sdiek1_0015.
* L-Asparagine <=> L-Aspartate. L-Asparagine + H2O <=> L-Aspartate + Ammonia (R00485, EC 3.5.1.1). Catalysed by L-asparaginase: Sdiek1_0551, Sdiek1_2594.
* Nitrile <=> Ammonia. Nitrile + 2 H2O <=> Carboxylate + Ammonia (R00540, EC 3.5.5.1). Catalysed by nitrilase: Sdiek1_0600.
* ITP <=> IMP. ITP + H2O <=> IMP + Diphosphate (R00720, EC 3.6.1.66). Catalysed by XTP/dITP diphosphohydrolase: Sdiek1_2757.
* ITP <=> IDP. ATP + IDP <=> ADP + ITP (R00722, EC 2.7.4.6). Catalysed by nucleoside-diphosphate kinase: Sdiek1_0257.
* O-Acetyl-L-homoserine <=> L-Homocysteine. O-Acetyl-L-homoserine + Hydrogen sulfide <=> L-Homocysteine + Acetate (R01287, EC 2.5.1.49). Catalysed by O-acetylhomoserine (thiol)-lyase: Sdiek1_1774, Sdiek1_2868.
* 2-Oxosuccinamate <=> Oxaloacetate. 2-Oxosuccinamate + H2O <=> Oxaloacetate + Ammonia (R00348, EC 3.5.1.3). Catalysed by omega-amidase: Sdiek1_0081.
* Acyl-[acyl-carrier protein] <=> trans-2,3-Dehydroacyl-[acyl-carrier protein]. Acyl-[acyl-carrier protein] + NADP+ <=> trans-2,3-Dehydroacyl-[acyl-carrier protein] + NADPH + H+ (R01404, EC 1.3.1.10). Catalysed by enoyl-[acyl-carrier protein] reductase I: Sdiek1_0535.
* 5-Methylcytosine <=> Thymine. 5-Methylcytosine + H2O <=> Thymine + Ammonia (R01411, EC 3.5.4.1). Catalysed by cytosine/creatinine deaminase: Sdiek1_1944.
* Deoxycytidine <=> dCMP. dCMP + H2O <=> Deoxycytidine + Orthophosphate (R01664, EC 3.1.3.5). Catalysed by 5'/3'-nucleotidase: Sdiek1_0229.
* (R)-S-Lactoylglutathione <=> (R)-Lactate. (R)-S-Lactoylglutathione + H2O <=> Glutathione + (R)-Lactate (R01736, EC 3.1.2.6). Catalysed by hydroxyacylglutathione hydrolase: Sdiek1_1791.
* O-Acetyl-L-homoserine <=> L-Homoserine. Acetyl-CoA + L-Homoserine <=> CoA + O-Acetyl-L-homoserine (R01776, EC 2.3.1.31). Catalysed by homoserine O-acetyltransferase/O-succinyltransferase: Sdiek1_0598.
* O-Acetyl-L-homoserine <=> L-Homocysteine. O-Acetyl-L-homoserine + Thiosulfate + Thioredoxin + H+ <=> L-Homocysteine + Sulfite + Thioredoxin disulfide + Acetate (R02026). Catalysed by O-acetylhomoserine (thiol)-lyase: Sdiek1_1774, Sdiek1_2868.
* Imidazole-4-acetaldehyde <=> Imidazole-4-acetate. Imidazole-4-acetaldehyde + NAD+ + H2O <=> Imidazole-4-acetate + NADH + H+ (R04065, EC 1.2.1.3). Catalysed by aldehyde dehydrogenase (NAD+): Sdiek1_0186.
* Arachidonate <=> Phosphatidylcholine. Phosphatidylcholine + H2O <=> 1-Acyl-sn-glycero-3-phosphocholine + Arachidonate (R01317, EC 3.1.1.4). Catalysed by phospholipase A1/A2: Sdiek1_2949.
* Nicotinamide-beta-riboside <=> Nicotinamide D-ribonucleotide. Nicotinamide D-ribonucleotide + H2O <=> Nicotinamide-beta-riboside + Orthophosphate (R02323, EC 3.1.3.5). Catalysed by 5'/3'-nucleotidase: Sdiek1_0229.
* Nicotinamide D-ribonucleotide <=> NAD+. NAD+ + H2O <=> AMP + Nicotinamide D-ribonucleotide (R00103, EC 3.6.1.22). Catalysed by NAD+ diphosphatase: Sdiek1_1988.
* Nicotinamide D-ribonucleotide <=> NAD+. ATP + Nicotinamide D-ribonucleotide <=> Diphosphate + NAD+ (R00137, EC 2.7.7.18). Catalysed by nicotinate-nucleotide adenylyltransferase: Sdiek1_0531.
* Nicotinamide D-ribonucleotide <=> Nicotinate D-ribonucleotide. Nicotinamide D-ribonucleotide + H2O <=> Nicotinate D-ribonucleotide + Ammonia (R02322, EC 3.5.1.42). Catalysed by nicotinamide-nucleotide amidase: Sdiek1_0593.
* Deoxyuridine <=> dUMP. dUMP + H2O <=> Deoxyuridine + Orthophosphate (R02102, EC 3.1.3.5). Catalysed by 5'/3'-nucleotidase: Sdiek1_0229.
* beta-D-Fructose 6-phosphate <=> alpha-D-Glucose 6-phosphate. alpha-D-Glucose 6-phosphate <=> beta-D-Fructose 6-phosphate (R02740, EC 5.3.1.9). Catalysed by glucose-6-phosphate isomerase: Sdiek1_1463.
* 3-Oxoacyl-[acyl-carrier protein] <=> (3R)-3-Hydroxyacyl-[acyl-carrier protein]. (3R)-3-Hydroxyacyl-[acyl-carrier protein] + NADP+ <=> 3-Oxoacyl-[acyl-carrier protein] + NADPH + H+ (R02767, EC 1.1.1.100). Catalysed by 3-oxoacyl-[acyl-carrier protein] reductase: Sdiek1_2349, Sdiek1_2713, Sdiek1_2922.
* (3R)-3-Hydroxyacyl-[acyl-carrier protein] <=> trans-2,3-Dehydroacyl-[acyl-carrier protein]. (3R)-3-Hydroxyacyl-[acyl-carrier protein] <=> trans-2,3-Dehydroacyl-[acyl-carrier protein] + H2O (R10208, EC 4.2.1.59). Catalysed by 3-hydroxyacyl-[acyl-carrier-protein] dehydratase: Sdiek1_0219, Sdiek1_2710.
* UDP-N-acetylmuramoyl-L-alanine <=> UDP-N-acetylmuramoyl-L-alanyl-D-glutamate. ATP + UDP-N-acetylmuramoyl-L-alanine + D-Glutamate <=> ADP + Orthophosphate + UDP-N-acetylmuramoyl-L-alanyl-D-glutamate (R02783, EC 6.3.2.9). Catalysed by UDP-N-acetylmuramoylalanine--D-glutamate ligase: Sdiek1_2352.
* UDP-N-acetylmuramoyl-L-alanyl-gamma-D-glutamyl-L-lysine <=> UDPMurNAc(oyl-L-Ala-D-gamma-Glu-L-Lys-D-Ala-D-Ala). ATP + UDP-N-acetylmuramoyl-L-alanyl-gamma-D-glutamyl-L-lysine + D-Alanyl-D-alanine <=> ADP + Orthophosphate + UDPMurNAc(oyl-L-Ala-D-gamma-Glu-L-Lys-D-Ala-D-Ala) (R04573, EC 6.3.2.10). Catalysed by UDP-N-acetylmuramoyl-tripeptide--D-alanyl-D-alanine ligase: Sdiek1_1529.
* UDPMurNAc(oyl-L-Ala-D-gamma-Glu-L-Lys-D-Ala-D-Ala) <=> MurAc(oyl-L-Ala-D-gamma-Glu-L-Lys-D-Ala-D-Ala)-diphospho-undecaprenol. UDPMurNAc(oyl-L-Ala-D-gamma-Glu-L-Lys-D-Ala-D-Ala) + di-trans,poly-cis-Undecaprenyl phosphate <=> UMP + MurAc(oyl-L-Ala-D-gamma-Glu-L-Lys-D-Ala-D-Ala)-diphospho-undecaprenol (R05629, EC 2.7.8.13). Catalysed by phospho-N-acetylmuramoyl-pentapeptide-transferase: Sdiek1_2351.
* MurAc(oyl-L-Ala-D-gamma-Glu-L-Lys-D-Ala-D-Ala)-diphospho-undecaprenol <=> Undecaprenyl-diphospho-N-acetylmuramoyl-(N-acetylglucosamine)-L-alanyl-gamma-D-glutamyl-L-lysyl-D-alanyl-D-alanine. MurAc(oyl-L-Ala-D-gamma-Glu-L-Lys-D-Ala-D-Ala)-diphospho-undecaprenol + UDP-N-acetyl-alpha-D-glucosamine <=> Undecaprenyl-diphospho-N-acetylmuramoyl-(N-acetylglucosamine)-L-alanyl-gamma-D-glutamyl-L-lysyl-D-alanyl-D-alanine + UDP (R05662, EC 2.4.1.227). Catalysed by UDP-N-acetylglucosamine--N-acetylmuramyl-(pentapeptide) pyrophosphoryl-undecaprenol N-acetylglucosamine transferase: Sdiek1_2146.
* XTP <=> Xanthosine 5'-phosphate. XTP + H2O <=> Xanthosine 5'-phosphate + Diphosphate (R02720, EC 3.6.1.66). Catalysed by XTP/dITP diphosphohydrolase: Sdiek1_2757.
* Pantetheine <=> Pantetheine 4'-phosphate. ATP + Pantetheine <=> ADP + Pantetheine 4'-phosphate (R02971, EC 2.7.1.33). Catalysed by type III pantothenate kinase: Sdiek1_0706.
* 3-Mercaptolactate <=> Mercaptopyruvate. 3-Mercaptolactate + NAD+ <=> Mercaptopyruvate + NADH + H+ (R03104, EC 1.1.1.27). Catalysed by L-lactate dehydrogenase: Sdiek1_0394.
* UDP-N-acetylmuramoyl-L-alanine <=> UDP-N-acetylmuramate. ATP + UDP-N-acetylmuramate + L-Alanine <=> ADP + Orthophosphate + UDP-N-acetylmuramoyl-L-alanine (R03193, EC 6.3.2.8). Catalysed by UDP-N-acetylmuramate--alanine ligase: Sdiek1_0603.
* 4-Trimethylammoniobutanal <=> 4-Trimethylammoniobutanoate. 4-Trimethylammoniobutanal + NAD+ + H2O <=> 4-Trimethylammoniobutanoate + NADH + H+ (R03283, EC 1.2.1.3). Catalysed by aldehyde dehydrogenase (NAD+): Sdiek1_0186.
* 2',3'-Cyclic AMP <=> 3'-AMP. 2',3'-Cyclic AMP + H2O <=> 3'-AMP (R03537, EC 3.1.4.16). Catalysed by 2',3'-cyclic-nucleotide 2'-phosphodiesterase: Sdiek1_2077.
* 3'-AMP <=> Adenosine. 3'-AMP + H2O <=> Adenosine + Orthophosphate (R01562, EC 3.1.3.6). Catalysed by 5'/3'-nucleotidase: Sdiek1_0229.
* 2',3'-Cyclic UMP <=> 3'-UMP. 2',3'-Cyclic UMP + H2O <=> 3'-UMP (R03538, EC 3.1.4.16). Catalysed by 2',3'-cyclic-nucleotide 2'-phosphodiesterase: Sdiek1_2077.
* 3'-UMP <=> Uridine. 3'-UMP + H2O <=> Uridine + Orthophosphate (R01877, EC 3.1.3.6). Catalysed by 5'/3'-nucleotidase: Sdiek1_0229.
* Carbamate <=> Carbamoyl phosphate. ATP + Carbamate <=> ADP + Carbamoyl phosphate (R01395, EC 6.3.5.5). Catalysed by carbamoyl-phosphate synthase large subunit: Sdiek1_0224; carbamoyl-phosphate synthase small subunit: Sdiek1_2485.
* D-Allose 6-phosphate <=> D-Allulose 6-phosphate (R09030, EC 5.3.1.6). Catalysed by ribose 5-phosphate isomerase B: Sdiek1_1175.
* Hydrogen selenide <=> Selenophosphoric acid. ATP + Hydrogen selenide + H2O <=> AMP + Selenophosphoric acid + Orthophosphate (R03595, EC 2.7.9.3). Catalysed by selenide, water dikinase: Sdiek1_2632.
* Selenophosphoric acid <=> L-Selenocysteinyl-tRNA(Sec). L-Seryl-tRNA(Sec) + Selenophosphoric acid <=> L-Selenocysteinyl-tRNA(Sec) + Orthophosphate (R08219, EC 2.9.1.1). Catalysed by L-seryl-tRNA(Ser) seleniumtransferase: Sdiek1_2693.
* Linoleate <=> Phosphatidylcholine. Phosphatidylcholine + H2O <=> 1-Acyl-sn-glycero-3-phosphocholine + Linoleate (R07064, EC 3.1.1.4). Catalysed by phospholipase A1/A2: Sdiek1_2949.
* Glutaminyl-tRNA <=> L-Glutamine. ATP + L-Glutamine + tRNA(Gln) <=> AMP + Diphosphate + Glutaminyl-tRNA (R03652, EC 6.1.1.18). Catalysed by glutaminyl-tRNA synthetase: Sdiek1_0816.
* Glutaminyl-tRNA <=> L-Glutamyl-tRNA(Gln). Glutaminyl-tRNA + L-Glutamate + Orthophosphate + ADP <=> L-Glutamyl-tRNA(Gln) + L-Glutamine + ATP + H2O (R03905, EC 6.3.5.7). Catalysed by aspartyl-tRNA(Asn)/glutamyl-tRNA(Gln) amidotransferase subunit A: Sdiek1_0596; aspartyl-tRNA(Asn)/glutamyl-tRNA(Gln) amidotransferase subunit B: Sdiek1_1446; aspartyl-tRNA(Asn)/glutamyl-tRNA(Gln) amidotransferase subunit C: Sdiek1_0702.
* 2',3'-Cyclic CMP <=> 3'-CMP. 2',3'-Cyclic CMP + H2O <=> 3'-CMP (R03929, EC 3.1.4.16). Catalysed by 2',3'-cyclic-nucleotide 2'-phosphodiesterase: Sdiek1_2077.
* 3'-CMP <=> Cytidine. 3'-CMP + H2O <=> Cytidine + Orthophosphate (R02370, EC 3.1.3.6). Catalysed by 5'/3'-nucleotidase: Sdiek1_0229.
* 5-Hydroxyindoleacetaldehyde <=> 5-Hydroxyindoleacetate. 5-Hydroxyindoleacetaldehyde + NAD+ + H2O <=> 5-Hydroxyindoleacetate + H+ + NADH (R04903, EC 1.2.1.3). Catalysed by aldehyde dehydrogenase (NAD+): Sdiek1_0186.
* L-Selenocystathionine <=> Selenohomocysteine. L-Selenocystathionine + H2O <=> Selenohomocysteine + Ammonia + Pyruvate (R04941, EC 4.4.1.13). Catalysed by cysteine-S-conjugate beta-lyase: Sdiek1_1900.
* Selenohomocysteine <=> L-Selenomethionine. Selenohomocysteine + 5-Methyltetrahydropteroyltri-L-glutamate <=> L-Selenomethionine + Tetrahydropteroyltri-L-glutamate (R09365, EC 2.1.1.13, 2.1.1.14). Catalysed by 5-methyltetrahydrofolate--homocysteine methyltransferase: Sdiek1_1951; 5-methyltetrahydropteroyltriglutamate--homocysteine methyltransferase: Sdiek1_1162.
* L-Selenomethionine <=> Selenomethionyl-tRNA(Met). ATP + L-Selenomethionine + tRNA(Met) <=> AMP + Diphosphate + Selenomethionyl-tRNA(Met) (R04773, EC 6.1.1.10). Catalysed by methionyl-tRNA synthetase: Sdiek1_0808.
* 2',3'-Cyclic GMP <=> Guanosine 3'-phosphate. 2',3'-Cyclic GMP + H2O <=> Guanosine 3'-phosphate (R05135, EC 3.1.4.16). Catalysed by 2',3'-cyclic-nucleotide 2'-phosphodiesterase: Sdiek1_2077.
* Guanosine 3'-phosphate <=> Guanosine. Guanosine 3'-phosphate + H2O <=> Guanosine + Orthophosphate (R02148, EC 3.1.3.6). Catalysed by 5'/3'-nucleotidase: Sdiek1_0229.
* trans-3-Chloroacrylic acid <=> trans-3-Chloroallyl aldehyde. trans-3-Chloroallyl aldehyde + H2O <=> trans-3-Chloroacrylic acid + 2 H+ (R05237, EC 1.2.1.3). Catalysed by aldehyde dehydrogenase (NAD+): Sdiek1_0186.
* cis-3-Chloroacrylic acid <=> cis-3-Chloroallyl aldehyde. cis-3-Chloroallyl aldehyde + H2O <=> cis-3-Chloroacrylic acid + 2 H+ (R05238, EC 1.2.1.3). Catalysed by aldehyde dehydrogenase (NAD+): Sdiek1_0186.
* Chloroacetic acid <=> Chloroacetaldehyde. Chloroacetaldehyde + NAD+ + H2O <=> Chloroacetic acid + NADH + H+ (R05286, EC 1.2.1.3). Catalysed by aldehyde dehydrogenase (NAD+): Sdiek1_0186.
* Chloroacetic acid <=> Glycolate. Chloroacetic acid + H2O <=> Glycolate + Hydrochloric acid (R05287, EC 3.8.1.3). Catalysed by haloacetate dehalogenase: Sdiek1_1326.
* Tetrachloroethene <=> Trichloroethene. Tetrachloroethene + 2 H+ <=> Trichloroethene + Hydrochloric acid (R05499, EC 1.21.99.5). Catalysed by tetrachloroethene reductive dehalogenase: Sdiek1_1587, Sdiek1_1592; tetrachloroethene reductive dehalogenase membrane anchor: Sdiek1_1588.
* Trichloroethene <=> trans-1,2-Dichloroethene. Trichloroethene + 2 H+ <=> trans-1,2-Dichloroethene + Hydrochloric acid (R05500, EC 1.21.99.5). Catalysed by tetrachloroethene reductive dehalogenase: Sdiek1_1587, Sdiek1_1592; tetrachloroethene reductive dehalogenase membrane anchor: Sdiek1_1588.
* Trichloroethene <=> cis-1,2-Dichloroethene. Trichloroethene + 2 H+ <=> cis-1,2-Dichloroethene + Hydrochloric acid (R05501, EC 1.21.99.5). Catalysed by tetrachloroethene reductive dehalogenase: Sdiek1_1587, Sdiek1_1592; tetrachloroethene reductive dehalogenase membrane anchor: Sdiek1_1588.
* Cobalt-precorrin 3 <=> Cobalt-precorrin 4. Cobalt-precorrin 3 + S-Adenosyl-L-methionine <=> Cobalt-precorrin 4 + S-Adenosyl-L-homocysteine (R05809, EC 2.1.1.131). Catalysed by precorrin-3B C17-methyltransferase / cobalt-factor III methyltransferase: Sdiek1_1619.
* 1-(1-Alkenyl)-sn-glycero-3-phosphoethanolamine <=> O-1-Alk-1-enyl-2-acyl-sn-glycero-3-phosphoethanolamine. O-1-Alk-1-enyl-2-acyl-sn-glycero-3-phosphoethanolamine + H2O <=> 1-(1-Alkenyl)-sn-glycero-3-phosphoethanolamine + Carboxylate (R07379, EC 3.1.1.4). Catalysed by phospholipase A1/A2: Sdiek1_2949.
* L-Allothreonine <=> L-2-Amino-3-oxobutanoic acid. L-Allothreonine + NADP+ <=> L-2-Amino-3-oxobutanoic acid + NADPH + H+ (R10851, EC 1.1.1.381). Catalysed by 3-hydroxy acid dehydrogenase / malonic semialdehyde reductase: Sdiek1_0421.
* (S)-2-Aminobutanoate <=> 2-Oxobutanoate. (S)-2-Aminobutanoate + 2-Oxoglutarate <=> 2-Oxobutanoate + L-Glutamate (R10991, EC 2.6.1.42). Catalysed by branched-chain amino acid aminotransferase: Sdiek1_0214.
* H. pylori KDO2-lipid IVA <=> Stearoyl-KDO2-lipid IVA. Octadecanoyl-[acyl-carrier protein] + H. pylori KDO2-lipid IVA <=> Stearoyl-KDO2-lipid IVA + Acyl-carrier protein (R12193, EC 2.3.1.-). Catalysed by Kdo2-lipid IVA lauroyltransferase/acyltransferase: Sdiek1_2311.
* Acyl-[acyl-carrier protein] <=> Acyl phosphate. Acyl-[acyl-carrier protein] + Orthophosphate <=> Acyl phosphate + Acyl-carrier protein (R12240, EC 2.3.1.274). Catalysed by phosphate acyltransferase: Sdiek1_0260.
* Acyl-[acyl-carrier protein] + Malonyl-[acyl-carrier protein] <=> 3-Oxoacyl-[acyl-carrier protein] + CO2 + Acyl-carrier protein (R02768, EC 2.3.1.179, 2.3.1.41). Catalysed by 3-oxoacyl-[acyl-carrier-protein] synthase I: Sdiek1_2722; 3-oxoacyl-[acyl-carrier-protein] synthase II: Sdiek1_0668, Sdiek1_2347.

Other genes on the map:
* Sdiek1_2479: Cbb3-type cytochrome c oxidase subunit CcoN1 [K00404; EC 7.1.1.9]
* Sdiek1_2478: Cbb3-type cytochrome c oxidase subunit CcoO [K00405]
* Sdiek1_2477: Cbb3-type cytochrome c oxidase subunit CcoP [K00406]
* Sdiek1_0566: quinol-cytochrome c reductase iron-sulfur subunit [K00411; EC 7.1.1.8]
* Sdiek1_0901: Ubiquinol-cytochrome c reductase iron-sulfur subunit [K00411; EC 7.1.1.8]
* Sdiek1_0985: quinol-cytochrome c reductase iron-sulfur subunit [K00411; EC 7.1.1.8]
* Sdiek1_2342: quinol-cytochrome c reductase iron-sulfur subunit [K00411; EC 7.1.1.8]
* Sdiek1_0567: quinol-cytochrome c reductase, cytochrome b subunit [K00412]
* Sdiek1_0902: Ubiquinol-cytochrome c reductase, cytochrome B subunit [K00412]
* Sdiek1_0986: quinol-cytochrome c reductase, cytochrome B subunit [K00412]
* Sdiek1_2343: quinol cytochrome c oxidoreductase, cytochrome b [K00412]
* Sdiek1_0903: ubiquinol cytochrome C oxidoreductase, cytochrome C1 subunit [K00413]
* Sdiek1_0987: quinol cytochrome C oxidoreductase, cytochrome C1 subunit [K00413]
* Sdiek1_2344: quinol cytochrome c oxidoreductase, cytochrome C1 subunit [K00413]
* Sdiek1_1443: ATP synthase subunit a [K02108]
* Sdiek1_0625: hypothetical protein [K02109]
* Sdiek1_0626: ATP synthase subunit b [K02109]
* Sdiek1_0722: ATP synthase subunit c, sodium ion specific [K02110]
* Sdiek1_0628: ATP synthase subunit alpha [K02111; EC 7.1.2.2, 7.2.2.1]
* Sdiek1_0630: ATP synthase subunit beta [K02112; EC 7.1.2.2, 7.2.2.1]
* Sdiek1_0627: ATP synthase subunit delta [K02113]
* Sdiek1_0631: ATP synthase epsilon chain [K02114]
* Sdiek1_0629: ATP synthase gamma chain [K02115]
* Sdiek1_2310: Lipopolysaccharide heptosyltransferase 1 [K02841; EC 2.4.99.23]
* Sdiek1_2318: ADP-heptose--LPS heptosyltransferase 2 [K02843; EC 2.4.99.24]
* Sdiek1_2314: Lipopolysaccharide core heptosyltransferase RfaQ [K02849; EC 2.4.99.25]
* Sdiek1_2141: putative peptidoglycan D,D-transpeptidase PenA [K03587; EC 3.4.16.4]
* Sdiek1_2128: Penicillin-binding protein 1F [K05366; EC 2.4.99.28, 3.4.16.4]
* Sdiek1_0803: Peptidoglycan D,D-transpeptidase MrdA [K05515; EC 3.4.16.4]
* Sdiek1_2226: D-alanyl-D-alanine carboxypeptidase DacB [K07258; EC 3.4.16.4]
* Sdiek1_0129: Cytochrome c-553 [K08738]
* Sdiek1_0163: Cytochrome c-553 [K08738]
* Sdiek1_0900: Cytochrome c-553 [K08738]
* Sdiek1_0984: Cytochrome c-553 [K08738]
* Sdiek1_2324: Cytochrome c-553 [K08738]
* Sdiek1_2826: Cytochrome c-553 [K08738]

Modules complete in this genome:
* Valine/isoleucine biosynthesis, pyruvate => valine / 2-oxobutanoate => isoleucine (M00019)
* Cysteine biosynthesis, serine => cysteine (M00021)
* Shikimate pathway, phosphoenolpyruvate + erythrose-4P => chorismate (M00022)
* Tryptophan biosynthesis, chorismate => tryptophan (M00023)
* Histidine biosynthesis, PRPP => histidine (M00026)
* Ornithine biosynthesis, glutamate => ornithine (M00028)
* Adenine ribonucleotide biosynthesis, IMP => ADP,ATP (M00049)
* Guanine ribonucleotide biosynthesis, IMP => GDP,GTP (M00050)
* Pyrimidine ribonucleotide biosynthesis, UMP => UDP/UTP,CDP/CTP (M00052)
* Deoxyribonucleotide biosynthesis, ADP/GDP/CDP/UDP => dATP/dGTP/dCTP/dUTP (M00053)
* beta-Oxidation, acyl-CoA synthesis (M00086)
* CMP-KDO biosynthesis, ribulose-5P => CMP-KDO (M00063)
* ADP-LDmanHep biosynthesis, sedoheptulose-7P => ADP-LDmanHep (M00064)
* NADH:quinone oxidoreductase, prokaryotes (M00144)
* Citrate cycle, first carbon oxidation, oxaloacetate => 2-oxoglutarate (M00010)
* Glycolysis, core module involving three-carbon compounds (M00002)
* Gluconeogenesis, oxaloacetate => fructose-6P (M00003)
* PRPP biosynthesis, ribose-5P => PRPP (M00005)
* NAD biosynthesis, aspartate => quinolinate => NAD (M00115)
* Pantothenate biosynthesis, valine/L-aspartate => pantothenate (M00119)
* Pentose phosphate pathway, non-oxidative phase, fructose-6P => ribose-5P (M00007)
* Proline biosynthesis, glutamate => proline (M00015)
* Lysine biosynthesis, succinyl-DAP pathway, aspartate => lysine (M00016)
* Threonine biosynthesis, aspartate => homoserine => threonine (M00018)
* Coenzyme A biosynthesis, pantothenate => CoA (M00120)
* Heme biosynthesis, plants and bacteria, glutamate => heme (M00121)
* Biotin biosynthesis, pimeloyl-ACP/CoA => biotin (M00123)
* Cytochrome bc1 complex respiratory unit (M00151)
* Dissimilatory nitrate reduction, nitrate => ammonia (M00530)
* Isoleucine biosynthesis, threonine => 2-oxobutanoate => isoleucine (M00570)
* F-type ATPase, prokaryotes and chloroplasts (M00157)
* Phosphate acetyltransferase-acetate kinase pathway, acetyl-CoA => acetate (M00579)
* Leucine biosynthesis, 2-oxoisovalerate => 2-oxoisocaproate (M00432)
* Fatty acid biosynthesis, initiation (M00082)
* Fatty acid biosynthesis, elongation (M00083)
* Pyruvate oxidation, pyruvate => acetyl-CoA (M00307)
* Phosphatidylethanolamine (PE) biosynthesis, PA => PS => PE (M00093)
* Nitrogen fixation, nitrogen => ammonia (M00175)
* Arginine biosynthesis, ornithine => arginine (M00844)
* Siroheme biosynthesis, glutamyl-tRNA => siroheme (M00846)
* dTDP-L-Rha biosynthesis, Glc-1P => dTDP-L-Rha (M00793)
* Molybdenum cofactor biosynthesis, GTP => molybdenum cofactor (M00880)
* Menaquinone biosynthesis, modified futalosine pathway (M00931)
* UDP-GlcNAc biosynthesis, prokaryotes, Fru-6P => UDP-GlcNAc (M00909)
* Thiamine salvage pathway, HMP/HET => TMP (M00899)
* UDP-MurNAc biosynthesis, Fru-6P => UDP-MurNAc (M00995)
* PreQ1 biosynthesis, GTP => 7-Aminomethyl-7-deazaguanine (M00988)
* GDP-6-deoxy-Tal biosynthesis, GDP-Man => GDP-6-deoxy-Tal (M01019)

Related pathways:
* Glycolysis / Gluconeogenesis; Citrate cycle (TCA cycle); Pentose phosphate pathway; Pentose and glucuronate interconversions; Fructose and mannose metabolism; Galactose metabolism; Fatty acid biosynthesis; Fatty acid degradation; Secondary bile acid biosynthesis; Ubiquinone and other terpenoid-quinone biosynthesis; Oxidative phosphorylation; Arginine biosynthesis; Purine metabolism; Pyrimidine metabolism; Alanine, aspartate and glutamate metabolism; Glycine, serine and threonine metabolism; Monobactam biosynthesis; Cysteine and methionine metabolism; Valine, leucine and isoleucine degradation; Valine, leucine and isoleucine biosynthesis; Lysine biosynthesis; Lysine degradation; Arginine and proline metabolism; Carbapenem biosynthesis; Histidine metabolism; Tyrosine metabolism; Phenylalanine metabolism; Chlorocyclohexane and chlorobenzene degradation; Benzoate degradation; Tryptophan metabolism; Phenylalanine, tyrosine and tryptophan biosynthesis; Novobiocin biosynthesis; beta-Alanine metabolism; Taurine and hypotaurine metabolism; Selenocompound metabolism; Cyanoamino acid metabolism; D-Amino acid metabolism; Glutathione metabolism; Starch and sucrose metabolism; Amino sugar and nucleotide sugar metabolism; Streptomycin biosynthesis; Polyketide sugar unit biosynthesis; Acarbose and validamycin biosynthesis; Lipopolysaccharide biosynthesis; O-Antigen nucleotide sugar biosynthesis; O-Antigen repeat unit biosynthesis; Exopolysaccharide biosynthesis; Peptidoglycan biosynthesis; Teichoic acid biosynthesis; Glycerolipid metabolism; Inositol phosphate metabolism; Glycerophospholipid metabolism; Ether lipid metabolism; alpha-Linolenic acid metabolism; Pyruvate metabolism; Chloroalkane and chloroalkene degradation; Aminobenzoate degradation; Glyoxylate and dicarboxylate metabolism; Nitrotoluene degradation; Propanoate metabolism; Butanoate metabolism; C5-Branched dibasic acid metabolism; One carbon pool by folate; Methane metabolism; Carbon fixation by Calvin cycle; Other carbon fixation pathways; Thiamine metabolism; Riboflavin metabolism; Vitamin B6 metabolism; Nicotinate and nicotinamide metabolism; Pantothenate and CoA biosynthesis; Biotin metabolism; Folate biosynthesis; Atrazine degradation; Porphyrin metabolism; Terpenoid backbone biosynthesis; Nitrogen metabolism; Sulfur metabolism; Biosynthesis of various plant secondary metabolites; Biosynthesis of unsaturated fatty acids
